Staphylococcus_aureus_subsp._aureus_JH9_SEED_model (yw595/SEED): Pyruvate metabolism II: acetyl-CoA, acetogenesis from pyruvate
Organism: Staphylococcus aureus subsp. aureus JH9
6 reactions and 9 genes.

reaction | equation | compartment | EC | gene rule | PMID
Acetaldehyde:NAD+ oxidoreductase | H2O + NAD + Acetaldehyde <-> NADH + Acetate + 2 H+ | cytosol | 1.2.1.5 | (peg.555) or (peg.1592) | -
Pyruvate:ferricytochrome-b1 oxidoreductase | H2O + Pyruvate + Ferricytochrome b1 <-> CO2 + Acetate + 2 H+ + Ferrocytochrome b1 | cytosol | 1.2.2.2 | peg.1830 | -
Acetyl phosphate phosphohydrolase | H2O + Acetylphosphate -> Phosphate + Acetate + 2 H+ | cytosol | 3.6.1.7 | peg.424 | -
acetyl-CoA:enzyme N6-(dihydrolipoyl)lysine S-acetyltransferase | Acetyl-CoA + Dihydrolipoamide <-> CoA + S-Acetyldihydrolipoamide | cytosol | 2.3.1.12 | peg.2392 and peg.2393 and peg.2336 and peg.2335 | -
2-(alpha-Hydroxyethyl)thiamine diphosphate:lipoamide | Lipoamide + 2-Hydroxyethyl-ThPP <-> TPP + S-Acetyldihydrolipoamide | cytosol | 1.2.4.1 | peg.2392 and peg.2393 and peg.2336 and peg.2335 | -
rxn00544 | TPP + Acetaldehyde <-> 2-Hydroxyethyl-ThPP | cytosol | 4.1.1.1 | peg.1106 | -